One subsystem of AGORA2 Bacillus atrophaeus C89, a genome-scale metabolic model of Bacillus atrophaeus C89, version 2.01: 15 reactions and 22 genes.

reaction | equation | compartment | EC | gene rule | PMID
5aizc decarboxylase | 5-amino-1-(5-phospho-D-ribosyl)imidazole-4-carboxylate + H+ -> 5-amino-1-(5-phospho-D-ribosyl)imidazole + CO2 | cytosol | 4.1.1.21 | (UY9_RS17040 and UY9_RS17045) or UY9_RS17040 or UY9_RS17045 | -
5-Hydroxyisourate amidohydrolase | 5-Hydroxyisourate + H2O <-> 5-Hydroxy-2-oxo-4-ureido-2,5-dihydro-1H-imidazole-5-carboxylate + H+ | cytosol | - | UY9_RS19900 or WP_003329021.1 | -
allantoinase | Allantoin + H2O -> allantoate + H+ | cytosol | 3.5.2.5 | UY9_RS10160 or WP_003327075.1 | -
Allantoate amidinohydrolase | allantoate + H2O <-> (-)-Ureidoglycolate + Urea | cytosol | 3.5.3.4 | WP_003326242.1 | -
5-Nucleotidase (IMP) | H2O + IMP -> Inosine + phosphate | cytosol | 3.1.3.5, 3.1.3.99 | UY9_RS13565 or UY9_RS17735 | -
Purine-Nucleoside Phosphorylase (Inosine) | Inosine + phosphate <-> Hypoxanthine + alpha-D-Ribose 1-phosphate | cytosol | 2.4.2.1, 2.4.2.15 | (UY9_RS03185 or UY9_RS04630 or UY9_RS13965) or (WP_003325759.1 or WP_003325570.1) or WP_003325260.1 | -
Purine-Nucleoside Phosphorylase (Deoxyinosine) | Deoxyinosine + phosphate <-> 2-Deoxy-D-ribose 1-phosphate + Hypoxanthine | cytosol | 2.4.2.1, 2.4.2.4 | (UY9_RS04630 or UY9_RS03185 or UY9_RS13965) or (WP_003325759.1 or WP_003325570.1) | -
Purine-Nucleoside Phosphorylase (Deoxyadenosine) | 2-deoxyadenosine + phosphate <-> 2-Deoxy-D-ribose 1-phosphate + Adenine | cytosol | 2.4.2.1 | (UY9_RS13965 or UY9_RS03185 or UY9_RS04630) or (WP_003325570.1 or WP_003325759.1) | -
Purine-Nucleoside Phosphorylase (Deoxyguanosine) | Deoxyguanosine + phosphate <-> 2-Deoxy-D-ribose 1-phosphate + Guanine | cytosol | 2.4.2.1, 2.4.2.4 | (UY9_RS03185 or UY9_RS04630 or UY9_RS13965) or (WP_003325759.1 or WP_003325570.1) | -
Guanine Deaminase | Guanine + H2O + H+ -> Ammonium + Xanthine | cytosol | 3.5.4.3 | UY9_RS11550 | -
xanthine phosphoribosyltransferase | 5-Phospho-alpha-D-ribose 1-diphosphate + Xanthine -> Diphosphate + Xanthosine 5-phosphate | cytosol | 2.4.2.22, 2.4.2.8 | UY9_RS17395 or (UY9_RS04285 or WP_003325677.1) | -
Xanthine:NAD+ Oxidoreductase | H2O + NAD+ + Xanthine -> H+ + NADH + Urate | cytosol | 1.17.1.4 | UY9_RS10080 and unknown genes | -
Urate-3-ribonucleoside:orthophosphate D-ribosyltransferase | phosphate + Urate-3-ribonucleoside <-> alpha-D-Ribose 1-phosphate + Urate | cytosol | - | UY9_RS06615 or WP_003326239.1 | -
Purine nucleoside:orthophosphate ribosyltransferase | Nebularine + phosphate <-> Purine + alpha-D-Ribose 1-phosphate | cytosol | - | WP_003325759.1 or WP_003325570.1 | -
Purine-Nucleoside Phosphorylase (Guanosine) | Guanosine + phosphate <-> Guanine + alpha-D-Ribose 1-phosphate | cytosol | 2.4.2.1, 2.4.2.15 | (UY9_RS13965 or UY9_RS03185 or UY9_RS04630) or (WP_003325759.1 or WP_003325570.1) or WP_003325260.1 | -

Subsystem: Purine catabolism